Benzoate degradation - Geobacillus sp. 12AMOR1
KEGG pathway gea00362
Organism: Geobacillus sp. 12AMOR1 (Prokaryotes > Bacteria > Bacilli > Geobacillus)
Derived from the reference map by orthology, which does not show that the pathway is active here.
Class: Metabolism > Xenobiotics biodegradation and metabolism

[Reactions]
Cyclohexane-1-carboxylate => trans-4-Hydroxycyclohexanecarboxylate. Cyclohexane-1-carboxylate + 2 Reduced ferredoxin + Oxygen + 2 H+ <=> trans-4-Hydroxycyclohexanecarboxylate + 2 Oxidized ferredoxin + H2O (R13327, EC 1.14.15.40). Catalysed by ferredoxin, 2Fe-2S: tphA1II (GARCT_00928).
2-Hydroxymuconate <=> gamma-Oxalocrotonate (R03966, EC 5.3.2.6). Catalysed by 4-oxalocrotonate tautomerase: ywhB (GARCT_03392).
3-Oxoadipyl-CoA => Succinyl-CoA + Acetyl-CoA. Succinyl-CoA + Acetyl-CoA <=> CoA + 3-Oxoadipyl-CoA (R00829, EC 2.3.1.16). Catalysed by acetyl-CoA acyltransferase: fadA_1 (GARCT_01327), fadA_2 (GARCT_03049).
3-Hydroxypimeloyl-CoA => 3-Oxopimeloyl-CoA. 3-Hydroxypimeloyl-CoA + NAD+ <=> 3-Oxopimeloyl-CoA + NADH + H+ (R05305, EC 1.1.1.35). Catalysed by 3-hydroxyacyl-CoA dehydrogenase: fadN (GARCT_03050).
3-Oxopimeloyl-CoA => Glutaryl-CoA. 3-Oxopimeloyl-CoA + CoA <=> Glutaryl-CoA + Acetyl-CoA (R05586, EC 2.3.1.16). Catalysed by acetyl-CoA acyltransferase: fadA_1, fadA_2.
Crotonoyl-CoA => (S)-3-Hydroxybutanoyl-CoA. (S)-3-Hydroxybutanoyl-CoA <=> Crotonoyl-CoA + H2O (R03026, EC 4.2.1.17). Catalysed by enoyl-CoA hydratase: fadB_3 (GARCT_02729).
(S)-3-Hydroxybutanoyl-CoA => Acetoacetyl-CoA. (S)-3-Hydroxybutanoyl-CoA + NADP+ <=> Acetoacetyl-CoA + NADPH + H+ (R01976, EC 1.1.1.157). Catalysed by 3-hydroxybutyryl-CoA dehydrogenase: mmgB_1 (GARCT_01326), mmgB_2 (GARCT_03379).
Acetoacetyl-CoA => Acetyl-CoA. 2 Acetyl-CoA <=> CoA + Acetoacetyl-CoA (R00238, EC 2.3.1.16, 2.3.1.9). Catalysed by acetyl-CoA C-acetyltransferase: thlA (GARCT_01662), mmgA (GARCT_03380); acetyl-CoA acyltransferase: fadA_1, fadA_2.
Glutaryl-CoA => Glutaconyl-1-CoA. Glutaryl-CoA + Acceptor <=> Glutaconyl-1-CoA + Reduced acceptor (R05579, EC 1.3.99.32). Catalysed by glutaryl-CoA dehydrogenase (non-decarboxylating): acdA_1 (GARCT_00480).
